AGORA2 Escherichia coli 55989: Sulfur metabolism
Organism: Escherichia coli 55989
13 reactions and 21 genes.

reaction | equation | compartment | EC | gene rule | PMID
S-Alkyl-L-cysteine S-oxide alkyl-sulfenate-lyase | S-Alkyl-L-cysteine S-oxide <-> 2-aminoacrylic acid + Alkyl sulfenate | cytosol | - | WP_001315867.1 or EC55989_RS17560 | -
Adenosine phosphosulfate reductase (Menaquinol) | Menaquinol 8 + Phosphoadenosine phosphosulfate -> 2 H+ + Menaquinone 8 + adenosine 3,5-bismonophosphate(4-) + Sulfite | cytosol | 1.8.4.8 | 585055.8.3074_12.peg | -
sulfite reductase (NADPH2) | 5 H+ + 3 NADPH + Sulfite -> 3 H2O + Hydrogen sulfide + 3 NADP+ | cytosol | 1.8.1.2 | 585055.8.3075_14.peg or 585055.8.3076_15.peg | -
Thiosulfate thiol sulfurtransferase | 2 Reduced glutathione + thiosulfate(2-) <-> Oxidized glutathione + Hydrogen sulfide + Sulfite | cytosol | - | WP_000144575.1 | -
Thiosulfate Sulfurtransferase | hydrogen cyanide + thiosulfate(2-) <-> H+ + Sulfite + thiocyanate | cytosol | 2.8.1.1 | EC55989_RS19610 | -
thiol-containing-reductant:hydroperoxide oxidoreductase | 2 Aryl thiol + Hydroperoxide <-> H2O + alcohol + Oxidized thiol-containing reductant (R-S-S-R) | cytosol | - | WP_001068682.1 | -
S-Methyl-3-phospho-1-thio-D-glycerate phosphohydrolase | H2O + S-Methyl-3-phospho-1-thio-D-glycerate <-> H+ + S-Methyl-1-thio-D-glycerate + phosphate | cytosol | - | WP_000032688.1 or EC55989_RS19400 | -
Sulfoacetaldehyde acetyltransferase | phosphate + Sulfoacetaldehyde -> Acetyl phosphate + H+ + Sulfite | cytosol | 2.3.3.15 | WP_001285908.1 or EC55989_RS01745 | -
Sulfate adenyltransferase | ATP + GTP + H2O + sulfate -> 5-adenylyl sulfate(2-) + GDP + phosphate + Diphosphate | cytosol | 2.7.7.4 | (WP_000372108.1 or EC55989_RS15565) and EC55989_RS15560 | -
Taurine dioxygenase | 2-Oxoglutarate + O2 + Taurine -> Aminoacetaldehyde + CO2 + H+ + Sulfite + Succinate | cytosol | 1.14.11.17 | EC55989_RS01915 | -
FMN-dependent monooxygenase taurine | Reduced FMN + O2 + Taurine -> Aminoacetaldehyde + FMN + H2O + H+ + Sulfite | cytosol | - | EC55989_RS05080 or WP_000055996.1 | -
AMP,sulfite:thioredoxin-disulfide oxidoreductase(adenosine-5-phosphosulfate-forming) | H2O + Phosphoadenosine phosphosulfate + Reduced thioredoxin -> AMP + 2 H+ + phosphate + Sulfite + Oxidized thioredoxin | cytosol | 1.8.4.10 | unknown gene and EC55989_RS15620 | -
Thioredoxin reductase (EC 1.8.1.9) | H+ + NADPH + Oxidized thioredoxin <-> NADP+ + Reduced thioredoxin | cytosol | 1.8.1.9 | WP_000537418.1 or EC55989_RS04835 | -

Genes: WP_001315867.1, EC55989_RS17560, 585055.8.3074_12.peg, WP_001068682.1, WP_000032688.1, EC55989_RS19400, EC55989_RS15620, WP_001285908.1, EC55989_RS01745, WP_000372108.1, EC55989_RS15565, EC55989_RS15560, 585055.8.3075_14.peg, 585055.8.3076_15.peg, EC55989_RS01915, EC55989_RS05080, WP_000055996.1, EC55989_RS19610, WP_000537418.1, EC55989_RS04835, WP_000144575.1